Selenoamino acid metabolism in an organism or community that the file does not name
Subsystem of SRR9205691.asm1 (Gibbons-Lab/2021_microbiome_course_data), a genome-scale metabolic model of an organism or community that the file does not name. It holds 4 reactions and 3 genes.
The model file names no subsystems; reactions are grouped by the subsystem or pathway that their identifiers have in BiGG, VMH, KEGG or MetaCyc, so a group may be only a fragment of its pathway.

1. Se-Adenosylselenohomocysteine hydrolase (SEAHCYSHYD), EC 3.3.1.1
   H2O + Se-Adenosylselenohomocysteine → Adenosine + Selenohomocysteine  (cytosol)
   Genes: k141_28_136

2. Se-Adenosylselenohomocysteine hydrolase (SEAHCYSHYD_1), EC 3.3.1.1
   H2O + Se-Adenosylselenohomocysteine ⇌ Adenosine + Selenohomocysteine  (cytosol)
   Genes: k141_28_136

3. O3-Acetyl-L-serine acetate-lyase (adding hydrogen sulfide), cytosol (ACSERL), EC 2.5.1.47
   O-Acetyl-L-serine + Selenide → Acetate + Selenocysteine  (cytosol)
   Genes: k141_1_90

4. Selenocysteine lyase (nadph) (SELCYSLY3)
   NADPH + Selenocysteine → L-Alanine + NADP+ + Selenide  (cytosol)
   Genes: k141_33_8